Path2Models BMID000000142787: Sulfur metabolism
Organism: Listeria monocytogenes serotype 4a (strain L99)
3 reactions and 3 genes.
The model assigns no subsystems; reactions are grouped by the KEGG pathway of their KEGG reaction, so a group may be only a fragment of its pathway. Arrows are two-way because the pipeline did not curate directions.

1. O3-acetyl-L-serine:hydrogen-sulfide 2-amino-2-carboxyethyltransferase (MNXR30965_i), EC 2.5.1.47, 2.5.1.49, 2.5.1.65, 4.2.99.8
   acetate + L-cysteine zwitterion ⇌ O-acetyl-L-serine zwitterion + hydrogen sulfide  (intracellular)
   Genes: lmo4a_0239

2. acetyl-CoA:L-serine O-acetyltransferase (MNXR4808_i), EC 2.3.1.30
   CoA + O-acetyl-L-serine zwitterion ⇌ acetyl-CoA(4-) + L-serine  (intracellular)
   Genes: lmo4a_0254

3. O4-succinyl-L-homoserine:hydrogen sulfide S-(3-amino-3-carboxypropyl)transferase (MNXR32404_i), EC 2.5.1.-, 2.5.1.48, 4.2.99.9
   O-succinyl-L-homoserinate(1-) + hydrogen sulfide ⇌ homocysteine zwitterion + succinate(2-)  (intracellular)
   Genes: lmo4a_1737